One subsystem of 1896969.0 (lanl/friendlyNets), a genome-scale metabolic model of Alistipes sp. 56_sp_Nov_56_25: 12 reactions and 7 genes.
The model file names no subsystems; reactions are grouped by the subsystem or pathway that their identifiers have in BiGG, VMH, KEGG or MetaCyc, so a group may be only a fragment of its pathway.

1. ATP:pantothenate 4'-phosphotransferase, EC 2.7.1.33
   PAN + ATP => ADP + H+ + 4-phosphopantothenate  (cytosol)
   Genes: OKY88210.1

2. (R)-4'-Phosphopantothenate:L-cysteine ligase, EC 6.3.2.5
   CTP + L-Cysteine + 4-phosphopantothenate => (R)-4'-Phosphopantothenoyl-L-cysteine + PPi + CMP + 2 H+  (cytosol)
   Genes: OKY83025.1

3. N-[(R)-4'-Phosphopantothenoyl]-L-cysteine carboxy-lyase, EC 4.1.1.36
   H+ + (R)-4'-Phosphopantothenoyl-L-cysteine => CO2 + Phosphopantetheine  (cytosol)
   Genes: OKY83025.1

4. ATP:pantetheine-4'-phosphate adenylyltransferase, EC 2.7.7.3
   Phosphopantetheine + ATP => PPi + Dephospho-CoA  (cytosol)
   Genes: OKY87928.1

5. ATP:dephospho-CoA 3'-phosphotransferase, EC 2.7.1.24
   Dephospho-CoA + ATP => ADP + CoA + H+  (cytosol)
   Genes: OKY86646.1

6. (R)-4'-Phosphopantothenate:L-cysteine ligase, EC 6.3.2.5, 6.3.2.51
   ATP + L-Cysteine + 4-phosphopantothenate => PPi + AMP + 2 H+ + (R)-4'-Phosphopantothenoyl-L-cysteine  (cytosol)
   Genes: OKY83025.1

7. ATP:pantothenate 4'-phosphotransferase, EC 2.7.1.33
   N-Pantothenoylcysteine + ATP => ADP + H+ + (R)-4'-Phosphopantothenoyl-L-cysteine  (cytosol)
   Genes: OKY88210.1

8. ATP:pantothenate 4'-phosphotransferase, EC 2.7.1.33, 2.7.1.34
   Pantetheine + ATP => ADP + H+ + Phosphopantetheine  (cytosol)
   Genes: OKY88210.1

9. 2,3-Dihydroxy-3-methylbutanoate:NADP+ oxidoreductase (isomerizing), EC 1.1.1.86
   ALCTT + NADPH + H+ <=> NADP + 2,3-Dihydroxy-isovalerate  (cytosol)
   Genes: OKY87509.1

10. 2,3-Dihydroxy-3-methylbutanoate hydro-lyase, EC 4.2.1.9
   2,3-Dihydroxy-isovalerate => 3-Methyl-2-oxobutanoate + H2O  (cytosol)
   Genes: OKY87506.1

11. 5,10-Methylenetetrahydrofolate:3-methyl-2-oxobutanoate hydroxymethyltransferase, EC 2.1.2.11
   H2O + 3-Methyl-2-oxobutanoate + 5-10-Methylenetetrahydrofolate <=> 2-Dehydropantoate + Tetrahydrofolate  (cytosol)
   Genes: OKY87761.1

12. CoA:apo-[acyl-carrier-protein] pantetheinephosphotransferase, EC 2.7.8.-, 2.7.8.7
   CoA + apo-ACP => Adenosine 3-5-bisphosphate + ACP  (cytosol)

Subsystem: Pantothenate and CoA biosynthesis